AGORA 1.03 Bacteroides sp. 1_1_14: Aminosugar metabolism
Organism: Bacteroides sp. 1_1_14
17 reactions and 49 genes.

1. Hexosaminidase (AHEXASE3), EC 3.2.1.52
   N,N-diacetylchitobiose + H2O <=> 2 N-acetyl-D-glucosamine  (cytosol)
   Genes: (469585.3.peg.1056 and 469585.3.peg.1057) or 469585.3.peg.1142 or (469585.3.peg.1145 and 469585.3.peg.1146) or 469585.3.peg.1358 or 469585.3.peg.1402 or (469585.3.peg.1640 and 469585.3.peg.3206) or 469585.3.peg.199 or 469585.3.peg.257 or 469585.3.peg.3200 or 469585.3.peg.3532 or 469585.3.peg.4136 or 469585.3.peg.4666 or 469585.3.peg.792

2. N-Acetylglucosamine 2-Epimerase (ACGAM2E), EC 5.1.3.8
   N-acetyl-D-glucosamine <=> N-acetyl-D-mannosamine  (cytosol)
   Genes: 469585.3.peg.1052 or 469585.3.peg.1122 or (469585.3.peg.1138 and 469585.3.peg.1139) or 469585.3.peg.3539 or (469585.3.peg.797 and 469585.3.peg.798)

3. N-acetylneuraminate synthase (ACNAMS)
   N-acetyl-D-mannosamine + H2O + Phosphoenolpyruvate => N-acetylneuraminate + phosphate  (cytosol)
   Genes: 469585.3.peg.4427

4. N-Acetylneuraminate lyase (ACNML), EC 4.1.3.3
   N-acetylneuraminate => N-acetyl-D-mannosamine + pyruvate  (cytosol)
   Genes: 469585.3.peg.796

5. UDP-N-acetyl-D-glucosamine 2-epimerase (Hydrolysis) (UAG2EMA), EC 3.2.1.183, 5.1.3.14, 5.1.3.7
   H2O + UDP-N-acetyl-alpha-D-glucosamine(2-) <=> N-acetyl-D-mannosamine + H+ + UDP  (cytosol)
   Genes: 469585.3.peg.2484 or 469585.3.peg.2609 or 469585.3.peg.3041 or 469585.3.peg.3145 or 469585.3.peg.4258 or 469585.3.peg.4554

6. CMP Sialic Acid Synthase (CMPSAS)
   N-acetylneuraminate + CTP => CMP-N-acetyl-beta-neuraminate(2-) + Diphosphate  (cytosol)
   Genes: 469585.3.peg.4424 or 469585.3.peg.793

7. N-Acetylglucosamine Kinase (ACGAMK), EC 2.7.1.59
   N-acetyl-D-glucosamine + ATP => N-acetyl-D-glucosamine 6-phosphate(2-) + ADP + H+  (cytosol)

8. N-Acetylglucosamine-6-Phosphate Deacetylase (AGDC), EC 3.5.1.25
   N-acetyl-D-glucosamine 6-phosphate(2-) + H2O => acetate + D-Glucosamine 6-phosphate  (cytosol)
   Genes: (469585.3.peg.2384 and 469585.3.peg.2385) or 469585.3.peg.3522

9. Glucosamine-6-Phosphate Deaminase (G6PDA), EC 3.5.99.6
   D-Glucosamine 6-phosphate + H2O => D-Fructose 6-phosphate + Ammonium  (cytosol)
   Genes: 469585.3.peg.1890 or 469585.3.peg.3521 or 469585.3.peg.3535 or 469585.3.peg.884

10. Glutamine-Fructose-6-Phosphate Transaminase (GF6PTA), EC 2.6.1.16
   D-Fructose 6-phosphate + L-glutamine => D-Glucosamine 6-phosphate + L-glutamate(1-)  (cytosol)
   Genes: 469585.3.peg.4201

11. UDP-N-Acetylglucosamine Diphosphorylase (UAGDP), EC 2.7.7.23
   N-Acetyl-D-glucosamine 1-phosphate + H+ + UTP => Diphosphate + UDP-N-acetyl-alpha-D-glucosamine(2-)  (cytosol)
   Genes: 469585.3.peg.4149

12. UDP-N-acetylglucosamine 2-epimerase (UAG2E), EC 5.1.3.14
   UDP-N-acetyl-alpha-D-glucosamine(2-) <=> UDP-N-acetyl-D-mannosamine  (cytosol)
   Genes: 469585.3.peg.2484 or 469585.3.peg.2609 or 469585.3.peg.3041 or 469585.3.peg.3145 or 469585.3.peg.4258 or 469585.3.peg.4554

13. beta-1,4-N-acetylmannosaminyltransferase (UACMAMAT)
   UDP-N-acetyl-D-mannosamine + Undecaprenyl diphospho N-acetyl-glucosamine <=> N-Acetyl-beta-D-mannosaminyl-1,4-N-acetyl-D- glucosaminyldiphosphoundecaprenol + H+ + UDP  (cytosol)
   Genes: 469585.3.peg.1160 or 469585.3.peg.3144

14. UDP-N-Acetylglucosamine 4-Epimerase (UAG4E), EC 5.1.3.2, 5.1.3.7
   UDP-N-acetyl-alpha-D-glucosamine(2-) <=> UDP-N-acetyl-D-galactosamine(2-)  (cytosol)
   Genes: 469585.3.peg.2271

15. UDP-N-acetylglucosamine acyltransferase (UAGAAT), EC 2.3.1.129
   (R)-3-Hydroxytetradecanoyl-[acyl-carrier protein] + UDP-N-acetyl-alpha-D-glucosamine(2-) <=> acyl carrier protein + UDP-3-O-(3-hydroxytetradecanoyl)-N-acetylglucosamine  (cytosol)
   Genes: 469585.3.peg.3952 or 469585.3.peg.45

16. UDP-N-acetylglucosamine 1-carboxyvinyltransferase (EC 2.5.1.7) (UAGCVT_r)
   Phosphoenolpyruvate + UDP-N-acetyl-alpha-D-glucosamine(2-) <=> phosphate + UDP-N-acetyl-3-O-(1-carboxyvinyl)-D-glucosamine  (cytosol)
   Genes: 469585.3.peg.1996

17. UDPgalactopyranose mutase (UDPGALM), EC 5.4.99.9
   UDP-D-galactose(2-) => UDP-D-galacto-1,4-furanose  (cytosol)
   Genes: 469585.3.peg.2667